Glyoxylate and dicarboxylate metabolism in Acinetobacter baumannii ATCC 17978
Subsystem of Acinetobacter baumannii ATCC 17978 (ModelSEED/ProjectNotebooks), a genome-scale metabolic model of Acinetobacter baumannii ATCC 17978. It holds 14 reactions and 18 genes.
The model file names no subsystems; reactions are grouped by the subsystem or pathway that their identifiers have in BiGG, VMH, KEGG or MetaCyc, so a group may be only a fragment of its pathway.

1. glycolaldehyde:NAD+ oxidoreductase, EC 1.2.1.21
   H2O + NAD + Glycolaldehyde <-> Glycolate + NADH + 2 H+  (cytosol)
   Genes: GAP

2. Glycolate:NADP+ oxidoreductase, EC 1.1.1.26, 1.1.1.79
   NADP + Glycolate <-> NADPH + Glyoxalate + H+  (cytosol)
   Genes: peg_2357

3. Isocitrate glyoxylate-lyase, EC 4.1.3.1
   Isocitrate <-> Succinate + Glyoxalate  (cytosol)
   Genes: peg_1036

4. 4-Hydroxy-2-oxoglutarate glyoxylate-lyase, EC 4.1.3.16, 4.1.3.42
   4-Hydroxy-2-oxoglutarate <-> Glyoxalate + Pyruvate  (cytosol)
   Genes: peg_484

5. Glycolate:NAD+ oxidoreductase, EC 1.1.1.26, 1.1.1.29, 1.1.99.14
   Glycolate + NAD <-> NADH + Glyoxalate + H+  (cytosol)
   Genes: peg_2357

6. meso-Tartaric acid:NAD+ oxidoreductase, EC 1.1.1.93
   meso-Tartrate + NAD <-> NADH + Oxaloglycolate + H+  (cytosol)
   Genes: peg_872

7. tartrate dehydrogenase, EC 1.1.1.93
   Tartrate + NAD <-> NADH + Oxaloglycolate + H+  (cytosol)
   Genes: peg_872

8. 2-Phosphoglycolate phosphohydrolase, EC 3.1.3.18
   2-Phosphoglycolate + H2O -> Phosphate + Glycolate + H+  (cytosol)
   Genes: peg_286 or peg_848 or peg_3506

9. Hydroxypyruvate ketol-isomerase, EC 5.3.1.22
   Hydroxypyruvate <-> Tartronate semialdehyde  (cytosol)
   Genes: peg_570

10. (R)-Glycerate:NADP+ oxidoreductase, EC 1.1.1.60
   NADP + Glycerate <-> NADPH + Tartronate semialdehyde + H+  (cytosol)
   Genes: peg_1881

11. (R)-Glycerate:NAD+ oxidoreductase, EC 1.1.1.60
   NAD + Glycerate <-> NADH + Tartronate semialdehyde + H+  (cytosol)
   Genes: peg_1881

12. 10-Formyltetrahydrofolate amidohydrolase, EC 3.5.1.10
   10-Formyltetrahydrofolate + H2O -> Tetrahydrofolate + H+ + Formate  (cytosol)
   Genes: peg_451

13. Formate:NAD+ oxidoreductase, EC 1.17.1.9, 1.2.1.2
   NAD + Formate -> NADH + CO2  (cytosol)
   Genes: peg_2744 and peg_2743

14. hydrogen-peroxide:hydrogen-peroxide oxidoreductase, EC 1.11.1.21, 1.11.1.6
   2 H2O2 -> 2 H2O + O2  (cytosol)
   Genes: peg_3488 or peg_3489 or peg_1402 or peg_412 or peg_1438